One subsystem of Lactobacillus agilis strain La3 (Tjmoutinho/Lactobacillus), a genome-scale metabolic model of Ligilactobacillus agilis: 11 reactions and 6 genes.
The model file names no subsystems; reactions are grouped by the subsystem or pathway that their identifiers have in BiGG, VMH, KEGG or MetaCyc, so a group may be only a fragment of its pathway.

reaction | equation | compartment | EC | gene rule | PMID
ATP:pantothenate 4'-phosphotransferase | ATP + PAN <-> ADP + H+ + 4-phosphopantothenate | cytosol | 2.7.1.33 | 1601_._9_._peg_._1768 or 1601_._9_._peg_._1768 | -
(R)-4'-Phosphopantothenate:L-cysteine ligase | CTP + L-Cysteine + 4-phosphopantothenate -> PPi + CMP + 2 H+ + (R)-4'-Phosphopantothenoyl-L-cysteine | cytosol | 6.3.2.5 | 1601_._9_._peg_._1340 | -
ATP:pantothenate 4'-phosphotransferase | ATP + N-Pantothenoylcysteine <-> ADP + H+ + (R)-4'-Phosphopantothenoyl-L-cysteine | cytosol | 2.7.1.33 | 1601_._9_._peg_._1768 | -
N-[(R)-4'-Phosphopantothenoyl]-L-cysteine carboxy-lyase | H+ + (R)-4'-Phosphopantothenoyl-L-cysteine -> CO2 + Phosphopantetheine | cytosol | 4.1.1.36 | 1601_._9_._peg_._1340 and 1601_._9_._peg_._1340 | -
ATP:pantetheine-4'-phosphate adenylyltransferase | ATP + Phosphopantetheine <-> PPi + Dephospho-CoA | cytosol | 2.7.7.3 | 1601_._9_._peg_._1136 | -
ATP:dephospho-CoA 3'-phosphotransferase | ATP + Dephospho-CoA -> ADP + CoA + H+ | cytosol | 2.7.1.24 | 1601_._9_._peg_._1219 | -
ATP:pantothenate 4'-phosphotransferase | ATP + Pantetheine <-> ADP + H+ + Phosphopantetheine | cytosol | 2.7.1.33, 2.7.1.34 | 1601_._9_._peg_._1768 | -
(R)-4'-Phosphopantothenate:L-cysteine ligase | ATP + L-Cysteine + 4-phosphopantothenate -> PPi + AMP + 2 H+ + (R)-4'-Phosphopantothenoyl-L-cysteine | cytosol | 6.3.2.5, 6.3.2.51 | 1601_._9_._peg_._1340 | -
(R)-Pantoate:NADP+ 2-oxidoreductase | NADP + Pantoate <-> NADPH + H+ + 2-Dehydropantoate | cytosol | 1.1.1.169 | 1601_._9_._peg_._1108 or 1601_._9_._peg_._1108 | -
5,10-Methylenetetrahydrofolate:3-methyl-2-oxobutanoate hydroxymethyltransferase | H2O + 3-Methyl-2-oxobutanoate + 5-10-Methylenetetrahydrofolate <-> Tetrahydrofolate + 2-Dehydropantoate | cytosol | 2.1.2.11 | 1601_._9_._peg_._431 | -
CoA:apo-[acyl-carrier-protein] pantetheinephosphotransferase | CoA + apo-ACP -> Adenosine 3-5-bisphosphate + ACP | cytosol | 2.7.8.-, 2.7.8.7 | - | -

Genes: 1601_._9_._peg_._1340, 1601_._9_._peg_._1219, 1601_._9_._peg_._1136, 1601_._9_._peg_._1768, 1601_._9_._peg_._1108, 1601_._9_._peg_._431

Subsystem: Pantothenate and CoA biosynthesis